One subsystem of Bdivergens1802A (maureencarey/paradigm), a genome-scale metabolic model of an organism or community that the file does not name: 3 reactions and 2 genes.
The model file names no subsystems; reactions are grouped by the subsystem or pathway that their identifiers have in BiGG, VMH, KEGG or MetaCyc, so a group may be only a fragment of its pathway.

reaction | equation | compartment | EC | gene rule | PMID
Urea carboxylase | ATP + Bicarbonate + Urea → ADP + Allophanate + H+ + Phosphate | cytosol | 6.3.4.6 | Bdiv_031670c-t42_1-p1 | -
Allophanate hydrolase | Allophanate + H2O + 3 H+ → 2 CO2 + 2 Ammonium | cytosol | 3.5.1.54 | Bdiv_031670c-t42_1-p1 | -
NADH:flavorubredoxin oxidoreductase | H+ + NADH + 2 Nitric oxide → H2O + Nitrous oxide + NAD+ | cytosol | 1.7.1.14 | Bdiv_039830c-t42_1-p1 | -

Subsystem: Nitrogen metabolism